A KEGG organism pathway
Organism: Klebsiella pneumoniae subsp. pneumoniae ATCC 43816 KPPR1 (Prokaryotes > Bacteria > Enterobacteria > Klebsiella)
Genes are placed on KEGG's reference pathway by orthology. The organism may not use every step.

Genes:
recJ (VK055_4162): single-stranded-DNA-specific exonuclease RecJ [K07462; EC 3.1.-.-]
ssb (VK055_3025): ssDNA-binding protein [K03111]
recF (VK055_3361): ssDNA and dsDNA binding, ATP binding protein [K03629]
recO (VK055_4611): DNA repair protein RecO [K03584]
recR (VK055_2095): recombination protein RecR [K06187]
recA (VK055_4485): protein RecA [K03553]
polA (VK055_3301): DNA polymerase I, 3' --5' polymerase, 5' --3' and 3' --5' exonuclease [K02335; EC 2.7.7.7]
ruvA (VK055_0071): holliday junction DNA helicase RuvA [K03550]
ruvB (VK055_0072): holliday junction DNA helicase RuvB [K03551; EC 5.6.2.4]
ruvC (VK055_0070): crossover junction endodeoxyribonuclease RuvC [K01159; EC 3.1.21.10]
recG (VK055_3468): ATP-dependent DNA helicase RecG [K03655; EC 5.6.2.4]
recB (VK055_4296): exodeoxyribonuclease V, beta subunit [K03582; EC 3.1.11.5]
recC (VK055_4294): exodeoxyribonuclease V, gamma subunit [K03583; EC 3.1.11.5]
recD (VK055_4297): exodeoxyribonuclease V, alpha subunit [K03581; EC 3.1.11.5]
VK055_2368: DNA polymerase III, &alpha subunit [K02337; EC 2.7.7.7]
dnaN (VK055_3360): DNA polymerase III, beta subunit [K02338; EC 2.7.7.7]
dnaX (VK055_2097): DNA polymerase III, subunit gamma and tau [K02343; EC 2.7.7.7]
holA (VK055_1860): DNA polymerase III, delta subunit [K02340; EC 2.7.7.7]
holB (VK055_1368): DNA polymerase III, delta' subunit [K02341; EC 2.7.7.7]
dnaQ (VK055_2336): DNA polymerase III, epsilon subunit [K02342; EC 2.7.7.7]
holE (VK055_0089): DNA polymerase III, &theta subunit [K02345; EC 2.7.7.7]
VK055_2795: DNA polymerase III chi subunit, HolC family protein [K02339; EC 2.7.7.7]
holD (VK055_2603): DNA polymerase III, psi subunit [K02344; EC 2.7.7.7]
priA (VK055_3246): primosomal protein N' [K04066; EC 5.6.2.4]
VK055_2100: primosomal replication priB and priC family protein [K04067]
dnaT (VK055_2621): dnaT [K02317]

Name of this pathway: Homologous recombination - Klebsiella pneumoniae subsp. pneumoniae ATCC 43816 KPPR1
KEGG pathway kpt03440
Class: Genetic Information Processing > Replication and repair
